Pathway: Lysine degradation - Bacillus sp. Pc3
KEGG pathway bacp00310
Organism: Bacillus sp. Pc3 (Prokaryotes > Bacteria > Bacilli > Bacillus)
Projected from a reference pathway through KEGG orthologs, so not all of it need apply to this organism.
Class: Metabolism > Amino acid metabolism

[Reactions]
- 5-Aminopentanoate <=> 5-Oxopentanoate. 5-Aminopentanoate + 2-Oxoglutarate <=> 5-Oxopentanoate + L-Glutamate (R02274, EC 2.6.1.48). Catalysed by 4-aminobutyrate aminotransferase / (S)-3-amino-2-methylpropionate transaminase / 5-aminovalerate transaminase: SB24_07740.
- 5-Oxopentanoate <=> Glutarate. 5-Oxopentanoate + NAD+ + H2O <=> Glutarate + NADH + H+ (R02401, EC 1.2.1.20). Catalysed by succinate-semialdehyde dehydrogenase / glutarate-semialdehyde dehydrogenase: gabD (SB24_07735).
- Acetoacetyl-CoA => Acetyl-CoA. 2 Acetyl-CoA <=> CoA + Acetoacetyl-CoA (R00238, EC 2.3.1.9). Catalysed by acetyl-CoA C-acetyltransferase: SB24_04605, SB24_17500.
- L-Lysine <=> D-Lysine (R00460, EC 5.1.1.10). Catalysed by amino-acid racemase: SB24_07090, SB24_16700.
- [Dihydrolipoyllysine-residue succinyltransferase] S-glutaryldihydrolipoyllysine => Glutaryl-CoA. Glutaryl-CoA + Enzyme N6-(dihydrolipoyl)lysine <=> CoA + [Dihydrolipoyllysine-residue succinyltransferase] S-glutaryldihydrolipoyllysine (R02571, EC 2.3.1.61). Catalysed by 2-oxoglutarate dehydrogenase E2 component (dihydrolipoamide succinyltransferase): SB24_19135.
- Enzyme N6-(dihydrolipoyl)lysine => Enzyme N6-(lipoyl)lysine. Enzyme N6-(dihydrolipoyl)lysine + NAD+ <=> Enzyme N6-(lipoyl)lysine + NADH + H+ (R07618, EC 1.8.1.4). Catalysed by dihydrolipoyl dehydrogenase: acoL (SB24_05750), SB24_02465, SB24_17555.
- L-Lysine <=> (3S)-3,6-Diaminohexanoate (R00461, EC 5.4.3.2). Catalysed by lysine 2,3-aminomutase: SB24_18940.
- Acetoacetate + Butanoyl-CoA => Acetoacetyl-CoA. Butanoyl-CoA + Acetoacetate <=> Butanoic acid + Acetoacetyl-CoA (R01365, EC 2.8.3.9). Catalysed by acetate CoA/acetoacetate CoA-transferase alpha subunit: SB24_18920; acetate CoA/acetoacetate CoA-transferase beta subunit: SB24_18925.
- D-Lysine <=> 6-Amino-2-oxohexanoate. D-Lysine + 2-Oxo acid <=> 6-Amino-2-oxohexanoate + D-Amino acid (R02851, EC 2.6.1.21). Catalysed by D-alanine transaminase: SB24_04935.
- 4-Trimethylammoniobutanal => 4-Trimethylammoniobutanoate. 4-Trimethylammoniobutanal + NAD+ + H2O <=> 4-Trimethylammoniobutanoate + NADH + H+ (R03283, EC 1.2.1.3). Catalysed by aldehyde dehydrogenase (NAD+): SB24_10315, SB24_15365, SB24_19165.

[Compounds on the reference map, across all species]
Acetyl-CoA; 2-Oxoglutarate; Glycine; Succinate; L-Lysine; Thiamin diphosphate; Butanoyl-CoA; Acetoacetate; 2-Oxoadipate; Acetoacetyl-CoA; L-Pipecolate; 5-Aminopentanoate; N6-(L-1,3-Dicarboxypropyl)-L-lysine; (S)-2,3,4,5-Tetrahydropyridine-2-carboxylate; Carnitine; Glutarate; Glutaryl-CoA; D-Lysine; Crotonoyl-CoA; L-2-Aminoadipate; 5-Aminopentanamide; (R)-2-Hydroxyglutarate; (3S)-3,6-Diaminohexanoate; (S)-3-Hydroxybutanoyl-CoA; 4-Trimethylammoniobutanal; 4-Trimethylammoniobutanoate; (3S,5S)-3,5-Diaminohexanoate; Procollagen 5-hydroxy-L-lysine; (3S)-3-Hydroxy-N6,N6,N6-trimethyl-L-lysine; Cadaverine; Protein lysine; N6-Acetyl-L-lysine; 5-Acetamidopentanoate; (S)-2-Hydroxyglutarate; 6-Amino-2-oxohexanoate; 5-Oxopentanoate; 5-Phosphooxy-L-lysine; (S)-5-Amino-3-oxohexanoic acid; N6,N6,N6-Trimethyl-L-lysine; D-Lysopine; L-2-Aminoadipate 6-semialdehyde; Delta1-Piperideine-2-carboxylate; 5-(D-Galactosyloxy)-L-lysine-procollagen; (2R,5S)-2,5-Diaminohexanoate; L-3-Aminobutyryl-CoA; Protein N6-methyl-L-lysine; Protein N6,N6-dimethyl-L-lysine; Protein N6,N6,N6-trimethyl-L-lysine; 6-Acetamido-2-oxohexanoate; 2-Amino-5-oxohexanoate; [Dihydrolipoyllysine-residue succinyltransferase] S-glutaryldihydrolipoyllysine; 5-Aminopentanal; Enzyme N6-(lipoyl)lysine; Enzyme N6-(dihydrolipoyl)lysine; L-Hydroxylysine; 4-Carboxy-1-hydroxybutyryl-ThPP

[Related pathways]
- Citrate cycle (TCA cycle); Lysine biosynthesis; Penicillin and cephalosporin biosynthesis; Biotin metabolism
